Purine metabolism in Thermus oshimai
Subsystem of 56957.0 (lanl/friendlyNets), a genome-scale metabolic model of Thermus oshimai. It holds 62 reactions and 45 genes.
The model file names no subsystems; reactions are grouped by the subsystem or pathway that their identifiers have in BiGG, VMH, KEGG or MetaCyc, so a group may be only a fragment of its pathway.

- XTP + H2O => XMP + PPi + 2 H+ in the cytosol. XTP pyrophosphohydrolase (EC 3.6.1.-, 3.6.1.19, 3.6.1.66), encoded by AFV75391.1.
- H2O + ATP + L-Glutamine + XMP => PPi + AMP + L-Glutamate + 3 H+ + GMP in the cytosol. Xanthosine-5'-phosphate:L-glutamine amido-ligase (AMP-forming) (EC 6.3.5.2), encoded by AFV75714.1 or AFV75714.1.
- GMP + H2O => Guanosine + Phosphate in the cytosol. Guanosine 5'-monophosphate phosphohydrolase (EC 3.1.3.5), encoded by AFV77172.1 or AFV77330.1 or AFV77368.1 or AFV75580.1.
- Phosphate + Guanosine <=> Guanine + Ribose 1-phosphate in the cytosol. guanosine:phosphate alpha-D-ribosyltransferase (EC 2.4.2.1, 2.4.2.15), encoded by AFV76813.1 or AFV75848.1.
- PRPP + Guanine => PPi + H+ + GMP in the cytosol. GMP:diphosphate 5-phospho-alpha-D-ribosyltransferase (EC 2.4.2.22, 2.4.2.7, 2.4.2.8), encoded by AFV77107.1 or AFV75823.1.
- ATP + H+ + GMP <=> ADP + GDP in the cytosol. ATP:GMP phosphotransferase (EC 2.7.4.8), encoded by AFV75701.1.
- Phosphate + Deoxyguanosine <=> Guanine + deoxyribose-1-phosphate in the cytosol. Deoxyguanosine:orthophosphate ribosyltransferase (EC 2.4.2.1, 2.4.2.4), encoded by AFV76813.1 or AFV75848.1.
- Phosphate + Deoxyadenosine <=> Adenine + deoxyribose-1-phosphate in the cytosol. Deoxyadenosine:orthophosphate ribosyltransferase (EC 2.4.2.1), encoded by AFV76813.1 or AFV75848.1.
- PRPP + Adenine => PPi + AMP + H+ in the cytosol. AMP:diphosphate phospho-D-ribosyltransferase (EC 2.4.2.7, 2.4.2.8), encoded by AFV75434.1 or AFV75435.1.
- Phosphate + Adenosine <=> Adenine + Ribose 1-phosphate in the cytosol. Adenosine:phosphate alpha-D-ribosyltransferase (EC 2.4.2.1), encoded by AFV76813.1 or AFV75848.1.
- Phosphate + Inosine <=> Ribose 1-phosphate + HYXN in the cytosol. inosine:phosphate alpha-D-ribosyltransferase (EC 2.4.2.1, 2.4.2.15), encoded by AFV76813.1 or AFV75848.1.
- PRPP + HYXN => IMP + PPi + H+ in the cytosol. IMP:diphosphate phospho-D-ribosyltransferase (EC 2.4.2.8), encoded by AFV77107.1.
- GTP + L-Aspartate + IMP => Phosphate + GDP + 2 H+ + Adenylosuccinate in the cytosol. IMP:L-aspartate ligase (GDP-forming) (EC 6.3.4.4), encoded by AFV77104.1.
- Adenylosuccinate <=> AMP + Fumarate in the cytosol. N6-(1,2-dicarboxyethyl)AMP AMP-lyase (fumarate-forming) (EC 4.3.2.2), encoded by AFV75398.1 or AFV75398.1.
- SAICAR <=> H+ + Fumarate + AICAR in the cytosol. 1-(5'-Phosphoribosyl)-5-amino-4-(N-succinocarboxamide)-imidazole AMP-lyase (EC 4.3.2.2), encoded by AFV75398.1.
- AICAR + PPi + H+ <=> 5-Amino-4-imidazolecarboxyamide + PRPP in the cytosol. 1-(5'-Phosphoribosyl)-5-amino-4-imidazolecarboxamide:pyrophosphate phosphoribosyltransferase (EC 2.4.2.7), encoded by AFV75434.1 or AFV75435.1.
- H2O + L-Glutamine + PRPP => 5-Phosphoribosylamine + PPi + L-Glutamate + H+ in the cytosol. 5-phosphoribosylamine:diphosphate phospho-alpha-D-ribosyltransferase (glutamate-amidating) (EC 2.4.2.14), encoded by AFV75405.1.
- ATP + Glycine + 5-Phosphoribosylamine => ADP + Phosphate + H+ + GAR in the cytosol. 5-Phospho-D-ribosylamine:glycine ligase (ADP-forming) (EC 6.3.4.13), encoded by AFV75651.1.
- 10-Formyltetrahydrofolate + GAR <=> H+ + Tetrahydrofolate + N-Formyl-GAR in the cytosol. 10-Formyltetrahydrofolate:5'-phosphoribosylglycinamide formyltransferase (EC 2.1.2.2), encoded by AFV75650.1.
- 10-Formyltetrahydrofolate + AICAR <=> Tetrahydrofolate + FAICAR in the cytosol. 10-Formyltetrahydrofolate:5'-phosphoribosyl-5-amino-4-imidazolecarboxamide formyltransferase (EC 2.1.2.3), encoded by AFV75997.1.
- H2O + IMP <=> FAICAR in the cytosol. IMP 1,2-hydrolase (decyclizing) (EC 2.1.2.3, 3.5.4.10), encoded by AFV75997.1.
- H2O + ATP + L-Glutamine + N-Formyl-GAR => ADP + Phosphate + L-Glutamate + H+ + 5'-Phosphoribosylformylglycinamidine in the cytosol. 5'-Phosphoribosylformylglycinamide:L-glutamine amido-ligase (ADP-forming) (EC 6.3.5.3), encoded by AFV75404.1 and AFV75402.1 and AFV75401.1.
- 5'-Phosphoribosylformylglycinamidine + ATP => AIR + ADP + Phosphate + H+ in the cytosol. 2-(Formamido)-N1-(5-phosphoribosyl)acetamidine cyclo-ligase (ADP-forming) (EC 6.3.3.1), encoded by AFV76977.1.
- ATP + H2CO3 + AIR => ADP + Phosphate + H+ + 5-phosphoribosyl-5-carboxyaminoimidazole in the cytosol. 5-amino-1-(5-phospho-D-ribosyl)imidazole:carbon-dioxide ligase (ADP-forming) (EC 6.3.4.18), encoded by AFV75794.1.
- 5-phosphoribosyl-5-carboxyaminoimidazole <=> 5'-Phosphoribosyl-4-carboxy-5-aminoimidazole in the cytosol. 5-carboxyamino-1-(5-phospho-D-ribosyl)imidazole carboxymutase (EC 5.4.99.18), encoded by AFV75795.1.
- 5'-Phosphoribosyl-4-carboxy-5-aminoimidazole + ATP + L-Aspartate => SAICAR + ADP + Phosphate + H+ in the cytosol. 1-(5-Phosphoribosyl)-5-amino-4-carboxyimidazole:L-aspartate ligase (ADP-forming) (EC 6.3.2.6), encoded by AFV75400.1.
- XAN + PRPP => PPi + H+ + XMP in the cytosol. XMP:pyrophosphate phosphoribosyltransferase (EC 2.4.2.22, 2.4.2.8), encoded by AFV75823.1.
- H2O + XMP => Xanthosine + Phosphate in the cytosol. Xanthosine 5'-phosphate phosphohydrolase (EC 3.1.3.5), encoded by AFV77172.1 or AFV77330.1 or AFV77368.1 or AFV75580.1.
- Phosphate + Xanthosine <=> XAN + Ribose 1-phosphate in the cytosol. Xanthosine:orthophosphate ribosyltransferase (EC 2.4.2.-, 2.4.2.1), encoded by AFV76813.1 or AFV75848.1.
- H2O + NAD + IMP <=> NADH + H+ + XMP in the cytosol. IMP:NAD+ oxidoreductase (EC 1.1.1.205), encoded by AFV76660.1.
- H2O + IMP => Phosphate + Inosine in the cytosol. Inosine 5'-monophosphate phosphohydrolase (EC 3.1.3.5, 3.1.3.99), encoded by AFV77172.1 or AFV77330.1 or AFV75580.1 or AFV77368.1.
- Deoxyinosine + Phosphate <=> HYXN + deoxyribose-1-phosphate in the cytosol. Deoxyinosine:orthophosphate ribosyltransferase (EC 2.4.2.1, 2.4.2.4), encoded by AFV76813.1 or AFV75848.1.
- Guanosine 3',5'-bis(diphosphate) + H2O => GDP + PPi in the cytosol. guanosine-3',5'-bis(diphosphate) 3'-diphosphohydrolase (EC 3.1.7.2), encoded by AFV75139.1.
- ATP + AMP + H+ <=> 2 ADP in the cytosol. ATP:AMP phosphotransferase (EC 2.7.4.3), encoded by AFV75374.1.
- ATP + GDP <=> ADP + GTP in the cytosol. ATP:GDP phosphotransferase (EC 2.7.4.6), encoded by AFV77150.1.
- H2O + AMP => Adenosine + Phosphate in the cytosol. Adenosine 5'-monophosphate phosphohydrolase (EC 3.1.3.5), encoded by AFV75580.1 or AFV77172.1 or AFV77330.1.
- AppppA + H2O <=> ATP + AMP + H+ in the cytosol. P1,P4-bis(5'-adenosyl)-tetraphosphate adenylohydrolase (EC 3.6.1.17, 3.6.1.61), encoded by AFV75309.1 or AFV75237.1.
- ATP + IDP <=> ADP + ITP in the cytosol. ATP:IDP phosphotransferase (EC 2.7.4.6), encoded by AFV77150.1.
- ITP + H2O => PPi + 2 H+ + IMP in the cytosol. Inosine 5'-triphosphate pyrophosphohydrolase (EC 3.6.1.-, 3.6.1.19, 3.6.1.8), encoded by AFV75391.1.
- ADPribose + H2O => AMP + 2 H+ + ribose-5-phosphate in the cytosol. ADPribose ribophosphohydrolase (EC 3.6.1.-, 3.6.1.13, 3.6.1.21), encoded by AFV75816.1 or AFV75684.1.
- ADP + trdrd => H2O + dADP + trdox in the cytosol. 2'-Deoxyadenosine 5'-diphosphate:oxidized-thioredoxin 2'-oxidoreductase (EC 1.17.4.1), encoded by AFV77337.1 or AFV77338.1.
- ATP + H+ + dAMP <=> ADP + dADP in the cytosol. ATP:dAMP phosphotransferase (EC 2.7.4.11, 2.7.4.3), encoded by AFV75374.1.
- Pyruvate + dATP <=> Phosphoenolpyruvate + H+ + dADP in the cytosol. dATP:pyruvate 2-O-phosphotransferase (EC 2.7.1.40), encoded by AFV75092.1.
- dGTP + Pyruvate <=> dGDP + Phosphoenolpyruvate + H+ in the cytosol. dGTP:pyruvate 2-O-phosphotransferase (EC 2.7.1.40), encoded by AFV75092.1.
- ATP + H+ + dGMP <=> ADP + dGDP in the cytosol. ATP:(d)GMP phosphotransferase (EC 2.7.4.12, 2.7.4.8), encoded by AFV75701.1.
- ATP + dGDP <=> ADP + dGTP in the cytosol. ATP:dGDP phosphotransferase (EC 2.7.4.6), encoded by AFV77150.1.
- H2O + dGTP => PPi + 2 H+ + dGMP in the cytosol. 2'-Deoxyguanosine 5'-triphosphate diphosphohydrolase (EC 3.6.1.-, 3.6.1.19), encoded by AFV75107.1.
- dGMP + H2O => Deoxyguanosine + Phosphate in the cytosol. 2'-Deoxyguanosine 5'-monophosphate phosphohydrolase (EC 3.1.3.5), encoded by AFV75580.1 or AFV77172.1 or AFV77330.1 or AFV77368.1.
- ATP + Deoxyguanosine => ADP + H+ + dGMP in the cytosol. ATP:deoxyguanosine 5'-phosphotransferase (EC 2.7.1.113), encoded by (AFV76737.1 or AFV76736.1) and (AFV76737.1 or AFV76736.1).
- ATP + dADP <=> ADP + dATP in the cytosol. ATP:dADP phosphotransferase (EC 2.7.4.6), encoded by AFV77150.1.
- Sulfate + ATP => PPi + APS in the cytosol. ATP:sulfate adenylyltransferase (EC 2.7.7.4), encoded by AFV77293.1.
- Pyruvate + GTP => GDP + Phosphoenolpyruvate + H+ in the cytosol. GTP:pyruvate 2-O-phosphotransferase (EC 2.7.1.40), encoded by AFV75092.1.
- ATP + GTP => Guanosine 5'-triphosphate,3'-diphosphate + AMP + 2 H+ in the cytosol. ATP:GTP 3'-diphosphotransferase (EC 2.7.6.5), encoded by AFV75139.1.
- ATP => cAMP + PPi + H+ in the cytosol. ATP diphosphate-lyase (cyclizing; 3',5'-cyclic-AMP-forming) (EC 4.6.1.1), encoded by AFV76318.1.
- H2O + GTP => PPi + 2 H+ + GMP in the cytosol. GTP diphosphohydrolase (diphosphate-forming) (EC 3.6.1.19, 3.6.1.8), encoded by AFV75107.1.
- GDP + trdrd => H2O + dGDP + trdox in the cytosol. 2'-Deoxyguanosine 5'-diphosphate:oxidized-thioredoxin 2'-oxidoreductase (EC 1.17.4.1), encoded by AFV75926.1 or AFV77029.1 or AFV76654.1 or AFV77337.1 or AFV77338.1.
- H2O + ATP => PPi + AMP + 2 H+ in the cytosol. ATP diphosphohydrolase (diphosphate-forming) (EC 3.6.1.8), encoded by AFV75107.1.
- dIDP + ATP <=> ADP + dITP in the cytosol. ATP:dIDP phosphotransferase (EC 2.7.4.6), encoded by AFV77150.1.
- dITP + H2O => dIMP + PPi + 2 H+ in the cytosol. 2'-Deoxyinosine-5'-triphosphate pyrophosphohydrolase (EC 3.6.1.-, 3.6.1.19), encoded by AFV75391.1.
- 5-Hydroxy-2-oxo-4-ureido-2,5-dihydro-1H-imidazole-5-carboxylate => (R)-Allantoin + CO2 in the cytosol. rxn04457, no gene assigned.
- Deoxyadenosine + ATP => dAMP + ADP + H+ in the cytosol. ATP:deoxyadenosine 5'-phosphotransferase (EC 2.7.1.76), encoded by (AFV76737.1 or AFV76736.1) and (AFV76737.1 or AFV76736.1).
- H2O + dAMP => Phosphate + Deoxyadenosine in the cytosol. 2'-Deoxyadenosine 5'-monophosphate phosphohydrolase (EC 3.1.3.5), encoded by AFV75580.1 or AFV77172.1 or AFV77330.1 or AFV77368.1.

Genes: AFV77107.1, AFV76813.1, AFV75848.1, AFV75398.1, AFV75434.1, AFV75435.1, AFV75391.1, AFV75139.1, AFV75374.1, AFV77172.1, AFV77330.1, AFV77368.1, AFV75580.1, AFV75092.1, AFV75714.1, AFV76737.1, AFV76736.1, AFV75405.1, AFV77150.1, AFV77104.1, AFV75701.1, AFV75309.1, AFV75237.1, AFV75823.1, AFV75400.1, AFV75997.1, AFV75795.1, AFV75816.1, AFV75684.1, AFV75651.1, AFV77337.1, AFV77338.1, AFV77293.1, AFV76318.1, AFV76977.1, AFV76660.1, AFV75107.1, AFV75404.1, AFV75402.1, AFV75401.1, AFV75926.1, AFV77029.1, AFV76654.1, AFV75794.1, AFV75650.1